# Oxidative phosphorylation - Bacillus sp. 1NLA3E
KEGG pathway baci00190
Organism: Bacillus sp. 1NLA3E (Prokaryotes > Bacteria > Bacilli > Bacillus)
Genes are placed on KEGG's reference pathway by orthology. The organism may not use every step.
Class: Metabolism > Energy metabolism

Genes
* B1NLA3E_21395: NADH dehydrogenase subunit
* B1NLA3E_21390: NADH dehydrogenase subunit
* B1NLA3E_21385: NADH dehydrogenase subunit

Modules complete in this genome
* Cytochrome bc1 complex respiratory unit (M00151)
* Cytochrome c oxidase, prokaryotes (M00155)
* Cytochrome aa3-600 menaquinol oxidase (M00416)
* F-type ATPase, prokaryotes and chloroplasts (M00157)
